Lactobacillus rhamnosus strain 979_LRHA (Tjmoutinho/Lactobacillus): Geraniol degradation
Organism: Lacticaseibacillus rhamnosus
3 reactions and 1 gene.
The model file names no subsystems; reactions are grouped by the subsystem or pathway that their identifiers have in BiGG, VMH, KEGG or MetaCyc, so a group may be only a fragment of its pathway.

reaction | equation | compartment | EC | gene rule | PMID
rxn07875 | H2O + NAD + Geranial <=> NADH + 2 H+ + Geranic acid | cytosol | 1.2.1.-, 1.2.1.86 | 47715__SBML_DOTsSBML_DOT__peg_._1910 | -
rxn07876 | H2O + NAD + (R)-(+)-Citronellal <=> NADH + 2 H+ + Citronellate | cytosol | 1.2.1.- | 47715__SBML_DOTsSBML_DOT__peg_._1910 | -
rxn07885 | H2O + NAD + (S)-(-)-Citronellal <=> NADH + 2 H+ + Citronellate | cytosol | 1.2.1.- | 47715__SBML_DOTsSBML_DOT__peg_._1910 | -